Cardiolipin Biosynthesis CL(20:2(11Z,14Z)/22:5(4Z,7Z,10Z,13Z,16Z)/20:3(11Z,14Z,17Z)/22:6(4Z,7Z,10Z,13Z,16Z,19Z)) (SMP0340073)

Organism: Mus musculus
Category: Metabolite Pathway / Metabolic

Description
Cardiolipin (CL) is an important component of the inner mitochondrial membrane where it constitutes about 20% of the total lipid composition. It is essential for the optimal function of numerous enzymes that are involved in mitochondrial energy metabolism (Wikipedia). Cardiolipin biosynthesis occurs mainly in the mitochondria, but there also exists an alternative synthesis route for CDP-diacylglycerol that takes place in the endoplasmic reticulum. This second route may supplement this pathway. All membrane-localized enzymes are coloured dark green in the image. First, dihydroxyacetone phosphate (or glycerone phosphate) from glycolysis is used by the cytosolic enzyme glycerol-3-phosphate dehydrogenase [NAD(+)] to synthesize sn-glycerol 3-phosphate. Second, the mitochondrial outer membrane enzyme glycerol-3-phosphate acyltransferase esterifies an acyl-group to the sn-1 position of sn-glycerol 3-phosphate to form 1-acyl-sn-glycerol 3-phosphate (lysophosphatidic acid or LPA). Third, the enzyme 1-acyl-sn-glycerol-3-phosphate acyltransferase converts LPA into phosphatidic acid (PA or 1,2-diacyl-sn-glycerol 3-phosphate) by esterifying an acyl-group to the sn-2 position of the glycerol backbone. PA is then transferred to the inner mitochondrial membrane to continue cardiolipin synthesis. Fourth, magnesium-dependent phosphatidate cytidylyltransferase catalyzes the conversion of PA into CDP-diacylglycerol. Fifth, CDP-diacylglycerol--glycerol-3-phosphate 3-phosphatidyltransferase synthesizes phosphatidylglycerophosphate (PGP). Sixth, phosphatidylglycerophosphatase and protein-tyrosine phosphatase dephosphorylates PGP to form phosphatidylglycerol (PG). Last, cardiolipin synthase catalyzes the synthesis of cardiolipin by transferring a phosphatidyl group from a second CDP-diacylglycerol to PG. It requires a divalent metal cation cofactor.

References
PMID 3027100, PMID 3755721, PMID 3015943, PMID 1721057, PMID 16682971, PMID 16141072